Methylglyoxal Metabolism in Solobacterium moorei DSM 22971
Subsystem of EMBL GEMs Solobacterium moorei DSM 22971, a genome-scale metabolic model of Solobacterium moorei DSM 22971. It holds 3 reactions and 4 genes.
The model file names no subsystems; reactions are grouped by the subsystem or pathway that their identifiers have in BiGG, VMH, KEGG or MetaCyc, so a group may be only a fragment of its pathway.

1. Methylglyoxal synthase (MGSA), EC 4.2.3.3
   Dihydroxyacetone phosphate => Methylglyoxal + Phosphate  (cytosol)
   Genes: WP_037403200.1 (can also be spontaneous)

2. Lactoylglutathione lyase (LGTHL), EC 4.4.1.5
   Reduced glutathione + Methylglyoxal => (R)-S-Lactoylglutathione  (cytosol)
   Genes: RGT18_RS02245

3. Hydroxyacylglutathione hydrolase (GLYOX), EC 3.1.2.6
   H2O + (R)-S-Lactoylglutathione => Reduced glutathione + H+ + D-Lactate  (cytosol)
   Genes: RGT18_RS05760 or RGT18_RS05985

Genes: RGT18_RS05760, RGT18_RS05985, RGT18_RS02245, WP_037403200.1